Glutamate metabolism in an organism or community that the file does not name
Subsystem of SRR9220600.asm1 (Gibbons-Lab/2021_microbiome_course_data), a genome-scale metabolic model of an organism or community that the file does not name. It holds 9 reactions and 21 genes.
The model file names no subsystems; reactions are grouped by the subsystem or pathway that their identifiers have in BiGG, VMH, KEGG or MetaCyc, so a group may be only a fragment of its pathway.

1. Glutaminase (GLUNpp), EC 1.4.1.13, 1.4.7.1, 3.5.1.2, 3.5.1.38, 4.3.3.6, 6.3.4.2, 6.3.5.2, 6.3.5.4, 6.3.5.5
   L-Glutamine + H2O -> L-Glutamate + Ammonium  (periplasm)
   Genes: k141_30_47 or k141_59_21

2. UDP N acetylglucosamine diphosphorylase (UDPACGLP), EC 2.7.7.23
   N-Acetyl-D-glucosamine 1-phosphate + H+ + UTP <-> Diphosphate + UDP-N-acetyl-D-galactosamine  (cytosol)
   Genes: k141_36_126

3. Glutamine synthetase (GLNS), EC 6.3.1.2
   ATP + L-Glutamate + Ammonium -> ADP + L-Glutamine + H+ + Phosphate  (cytosol)
   Genes: k141_110_151 or k141_16_17

4. Glutaminase (GLUN), EC 1.4.1.13, 1.4.7.1, 3.5.1.2, 3.5.1.38, 4.3.3.6, 6.3.4.2, 6.3.5.2, 6.3.5.4, 6.3.5.5
   L-Glutamine + H2O -> L-Glutamate + Ammonium  (cytosol)
   Genes: k141_30_47 or k141_59_301 or k141_63_101 or k141_63_55 or k141_66_87 or k141_66_88 or k141_68_18 or k141_92_20

5. Glutamate Decarboxylase (GLUDC), EC 4.1.1.15
   L-Glutamate + H+ -> 4-Aminobutanoate + CO2  (cytosol)
   Genes: k141_0_1 or k141_35_180

6. Glutamate dehydrogenase  NAD (GLUDxi), EC 1.4.1.2, 1.4.1.3, 1.4.1.4
   L-Glutamate + H2O + NAD+ <-> 2-Oxoglutarate + H+ + NADH + Ammonium  (cytosol)
   Genes: k141_59_27

7. Glutamate dehydrogenase (NADP) (GLUDy), EC 1.4.1.13, 1.4.1.3, 1.4.1.4
   L-Glutamate + H2O + NADP+ <-> 2-Oxoglutarate + H+ + NADPH + Ammonium  (cytosol)
   Genes: k141_59_27 or (k141_115_127 and k141_115_128)

8. Glutamate synthase  NADH2 (GLUSx), EC 1.4.1.14
   2-Oxoglutarate + L-Glutamine + H+ + NADH -> 2 L-Glutamate + NAD+  (cytosol)
   Genes: k141_115_127 or k141_59_167 or k141_63_55 or (k141_115_127 and k141_115_128) or (k141_115_127 and k141_24_158 and k141_4_59)

9. Glutamate synthase (NADPH) (GLUSy), EC 1.4.1.13
   2-Oxoglutarate + L-Glutamine + H+ + NADPH -> 2 L-Glutamate + NADP+  (cytosol)
   Genes: k141_115_127 or k141_115_128 or k141_59_167 or k141_63_55 or (k141_115_127 and k141_115_128) or (k141_115_127 and k141_35_116)

Genes: k141_110_151, k141_16_17, k141_0_1, k141_35_180, k141_59_27, k141_115_127, k141_115_128, k141_30_47, k141_59_301, k141_63_101, k141_63_55, k141_66_87, k141_66_88, k141_68_18, k141_92_20, k141_59_21, k141_59_167, k141_24_158, k141_4_59, k141_35_116, k141_36_126